Phenylalanine, tyrosine and tryptophan biosynthesis in Lacticaseibacillus casei
Subsystem of Lactobacillus casei strain Lbs2 (Tjmoutinho/Lactobacillus), a genome-scale metabolic model of Lacticaseibacillus casei. It holds 7 reactions and 8 genes.
The model file names no subsystems; reactions are grouped by the subsystem or pathway that their identifiers have in BiGG, VMH, KEGG or MetaCyc, so a group may be only a fragment of its pathway.

1. Shikimate:NADP+ 3-oxidoreductase, EC 1.1.1.25, 1.1.1.282
   NADP + Shikimate ⇌ NADPH + H+ + 3-Dehydroshikimate  (cytosol)
   Genes: 1582__SBML_DOT!SBML_DOT__peg_._3307 or 1582__SBML_DOT!SBML_DOT__peg_._3309

2. L-arogenate:2-oxoglutarate aminotransferase, EC 2.6.1.57, 2.6.1.78
   Oxaloacetate + Pretyrosine ⇌ L-Aspartate + Prephenate  (cytosol)
   Genes: 1582__SBML_DOT!SBML_DOT__peg_._2666

3. N-(5-Phospho-D-ribosyl)anthranilate:pyrophosphate phosphoribosyl-transferase, EC 2.4.2.18
   Anthranilate + PRPP → PPi + H+ + N-5-phosphoribosyl-anthranilate  (cytosol)
   Genes: 1582__SBML_DOT!SBML_DOT__peg_._2333

4. N-(5-Phospho-beta-D-ribosyl)anthranilate ketol-isomerase, EC 5.3.1.24
   N-5-phosphoribosyl-anthranilate ⇌ 1-(2-carboxyphenylamino)-1-deoxyribulose 5-phosphate  (cytosol)
   Genes: 1582__SBML_DOT!SBML_DOT__peg_._2335

5. 1-(2-Carboxyphenylamino)-1-deoxy-D-ribulose-5-phosphate carboxy-lyase(cyclizing), EC 4.1.1.48
   H+ + 1-(2-carboxyphenylamino)-1-deoxyribulose 5-phosphate → H2O + CO2 + Indoleglycerol phosphate  (cytosol)
   Genes: 1582__SBML_DOT!SBML_DOT__peg_._2334

6. (1S,2R)-1-C-(indol-3-yl)glycerol 3-phosphate D-glyceraldehyde-3-phosphate-lyase, EC 4.1.2.8, 4.2.1.20
   Indoleglycerol phosphate ⇌ Glyceraldehyde3-phosphate + indol  (cytosol)
   Genes: 1582__SBML_DOT!SBML_DOT__peg_._2336 and 1582__SBML_DOT!SBML_DOT__peg_._2337

7. L-serine hydro-lyase (adding indole; L-tryptophan-forming), EC 4.2.1.122, 4.2.1.20
   L-Serine + indol → H2O + L-Tryptophan  (cytosol)
   Genes: 1582__SBML_DOT!SBML_DOT__peg_._2336 and 1582__SBML_DOT!SBML_DOT__peg_._2337